One subsystem of 180_genome (pavan-kumar-s/community_modelling), a genome-scale metabolic model of an organism or community that the file does not name: 16 reactions and 4 genes.

- H2O + H+ + Adenosine -> NH3 + Inosine in the cytosol. Adenosine aminohydrolase (EC 3.5.4.4), no gene assigned. KEGG R01560; MetaNetX MNXR95432.
- Phosphate + Inosine <-> Ribose 1-phosphate + HYXN in the cytosol. inosine:phosphate alpha-D-ribosyltransferase (EC 2.4.2.1), encoded by NODE_1_375956_376750. KEGG R01863; MetaNetX MNXR103347.
- Phosphate + Deoxyinosine <-> deoxyribose-1-phosphate + HYXN in the cytosol. Deoxyinosine:orthophosphate ribosyltransferase (EC 2.4.2.2, 2.4.2.4), encoded by NODE_1_1370385_1369132 or NODE_1_375956_376750. KEGG R02748; MetaNetX MNXR103348.
- Phosphate + Deoxyguanosine <-> Guanine + deoxyribose-1-phosphate in the cytosol. Deoxyguanosine:orthophosphate ribosyltransferase (EC 2.4.2.2, 2.4.2.4), encoded by NODE_1_1370385_1369132 or NODE_1_375956_376750. KEGG R01969; MetaNetX MNXR103346.
- Phosphate + Guanosine <-> Ribose 1-phosphate + Guanine in the cytosol. guanosine:phosphate alpha-D-ribosyltransferase (EC 2.4.2.1), encoded by NODE_1_375956_376750. KEGG R02147; MetaNetX MNXR103345.
- Ribose 1-phosphate <-> ribose-5-phosphate in the cytosol. D-Ribose 1,5-phosphomutase (EC 5.4.2.7, 2.7.5.6), encoded by NODE_1_523095_521929 or NODE_1_1884211_1882682. MetaNetX MNXR106810.
- Phosphate + Adenosine <-> Adenine + Ribose 1-phosphate in the cytosol. Adenosine:phosphate alpha-D-ribosyltransferase (EC 2.4.2.1), encoded by NODE_1_375956_376750. KEGG R01561; MetaNetX MNXR103343.
- Phosphate + Deoxyadenosine <-> Adenine + deoxyribose-1-phosphate in the cytosol. Deoxyadenosine:orthophosphate ribosyltransferase (EC 2.4.2.1), encoded by NODE_1_375956_376750. KEGG R02557; MetaNetX MNXR103344.
- Phosphate + Deoxyuridine <-> Uracil + deoxyribose-1-phosphate in the cytosol. deoxyuridine:orthophosphate 2-deoxy-D-ribosyltransferase (EC 2.4.2.2, 2.4.2.4), encoded by NODE_1_1370385_1369132 or NODE_1_375956_376750. KEGG R02484; MetaNetX MNXR97818.
- deoxyribose-1-phosphate <-> deoxyribose-5-phosphate in the cytosol. 2-Deoxy-D-ribose 1-phosphate 1,5-phosphomutase (EC 5.4.2.7, 2.7.5.6), encoded by NODE_1_523095_521929. KEGG R02749; MetaNetX MNXR103116.
- Phosphate + Nebularine <-> Ribose 1-phosphate + Purine in the cytosol. purine-nucleoside:phosphate ribosyltransferase (EC 2.4.2.1), encoded by NODE_1_375956_376750. KEGG R08368; MetaNetX MNXR103350.
- Ribose 1-phosphate <-> alpha-D-Ribose 5-phosphate in the cytosol. D-Ribose 1,5-phosphomutase (EC 5.4.2.7, 2.7.5.6), encoded by NODE_1_523095_521929 or NODE_1_1884211_1882682.
- Phosphate + N-Ribosylnicotinamide -> H+ + Ribose 1-phosphate + Nicotinamide in the cytosol. N-Ribosylnicotinamide:orthophosphate ribosyltransferase (EC 2.4.2.1), encoded by NODE_1_375956_376750. KEGG R02294; MetaNetX MNXR103048.
- Phosphate + Nicotinate D-ribonucleoside -> H+ + Ribose 1-phosphate + Niacin in the cytosol. Nicotinate D-ribonucleoside:orthophosphate ribosyltransferase (EC 2.4.2.1), encoded by NODE_1_375956_376750. KEGG R02295; MetaNetX MNXR102011.
- Phosphate + Xanthosine -> Ribose 1-phosphate + XAN in the cytosol. Xanthosine:orthophosphate ribosyltransferase (EC 2.4.2.1), encoded by NODE_1_375956_376750. KEGG R02297; MetaNetX MNXR103349.
- H2O + H+ + Deoxyadenosine -> NH3 + Deoxyinosine in the cytosol. Deoxyadenosine aminohydrolase (EC 3.5.4.4), no gene assigned. KEGG R02556; MetaNetX MNXR97076.

Subsystem: purine ribonucleosides degradation